MetaCyc:D-galactose degradation I (Leloir pathway) in an organism or community that the file does not name
Subsystem of Model Exported from COBRA Toolbox (emilpaulitz/PCM), a genome-scale metabolic model of an organism or community that the file does not name. It holds 5 reactions and 7 genes.

1. Phosphoglucomutase (PGM_h), EC 5.4.2.2
   beta-D-glucose 6-phosphate <=> Glucose 1-phosphate  (chloroplast)
   Genes: LOC101267287 or lcl_NC_015440.3_prot_XP_004234144.1_240 or lcl_NC_015441.3_prot_XP_004237570.2_1229 or lcl_NC_015441.3_prot_XP_004237571.1_1227 or lcl_NC_015441.3_prot_XP_010319883.1_1228
   KEGG R08639

2. alpha-D-glucose 1,6-phosphomutase (R08639), EC 5.4.2.2
   2 H+, proton + Glucose 1-phosphate <=> D-Glucose 6-phosphate  (chloroplast)
   Genes: LOC101267287 or lcl_NC_015440.3_prot_XP_004234144.1_240

3. UDP-glucose:alpha-D-galactose-1-phosphate uridylyltransferase (R00955), EC 2.7.7.12
   UDP-Glucose + alpha-D-Galactose 1-phosphate <=> UDP-alpha-D-galactose + 2 H+, proton + Glucose 1-phosphate  (chloroplast)
   Note: Evidence and GPR from Uniprot or BRENDA

4. UDPG epimerase (UGE_h), EC 5.1.3.2
   UDP-Glucose <=> UDP-alpha-D-galactose  (chloroplast)
   KEGG R00291

5. ATP:alpha-D-galactose 1-phosphotransferase (R01092), EC 2.7.1.6
   Adenosine 5-triphosphate + H+, proton + alpha-D-Galactose <=> Adenosine 5-diphosphate + alpha-D-Galactose 1-phosphate  (chloroplast)
   Genes: Potri.008G102800 or Potri.010G148100
   Note: Evidence and GPR from Uniprot or BRENDA

Genes: LOC101267287, lcl_NC_015440.3_prot_XP_004234144.1_240, lcl_NC_015441.3_prot_XP_004237570.2_1229, lcl_NC_015441.3_prot_XP_004237571.1_1227, lcl_NC_015441.3_prot_XP_010319883.1_1228, Potri.008G102800, Potri.010G148100